Path2Models BMID000000140472: Synthesis and degradation of ketone bodies
Organism: Staphylococcus aureus (strain USA300 / TCH1516)
2 reactions and 3 genes.
The model assigns no subsystems; reactions are grouped by the KEGG pathway of their KEGG reaction, so a group may be only a fragment of its pathway. Arrows are two-way because the pipeline did not curate directions.

1. acetyl-CoA:acetoacetyl-CoA C-acetyltransferase (thioester-hydrolysing, carboxymethyl-forming) (MNXR2982_i), EC 2.3.3.10, 4.1.3.5
   H(+) + CoA + (3S)-3-hydroxy-3-methylglutaryl-CoA(5-) ⇌ acetoacetyl-CoA(4-) + H2O + acetyl-CoA(4-)  (intracellular)
   Genes: USA300HOU_2540

2. Acetyl-CoA:acetyl-CoA C-acetyltransferase (MNXR341_i), EC 2.3.1.16, 2.3.1.9
   CoA + acetoacetyl-CoA(4-) ⇌ 2 acetyl-CoA(4-)  (intracellular)
   Genes: USA300HOU_0375 or USA300HOU_0569